iCN718 strain model 470.2671: Fatty acid metabolism
Organism: Acinetobacter baumannii strain 470.2671
9 reactions and 15 genes.

1. TAM2
   Dodecanoyl-ACP + FADH2 + O2 <-> Acyl carrier protein + Beta hydroxy dodecanoic acid + FAD  (cytosol)
   Genes: ABAYE2014

2. TAM1
   Dodecanoyl-ACP + O2 + Rubredoxin reduced <-> Acyl carrier protein + Beta hydroxy dodecanoic acid + Rubredoxin oxidized  (cytosol)
   Genes: ABAYE2014

3. TAM3
   O2 + Rubredoxin reduced + Tetradecanoyl-ACP <-> Acyl carrier protein + Beta hydroxy tetradecanoic acid + Rubredoxin oxidized  (cytosol)
   Genes: ABAYE2014

4. TAM4
   FADH2 + O2 + Tetradecanoyl-ACP <-> Acyl carrier protein + Beta hydroxy tetradecanoic acid + FAD  (cytosol)
   Genes: ABAYE2014

5. Rubredoxin oxidoreductase (RDXR)
   NADH + 2 Rubredoxin oxidized <-> H+ + NAD+ + 2 Rubredoxin reduced  (cytosol)
   Genes: (ABAYE1067 or ABAYE2799) or ABAYE2843

6. TAM5
   Alkane + O2 + Rubredoxin reduced <-> Primary alcohol + Rubredoxin oxidized  (cytosol)
   Genes: ABAYE2014

7. ALCDHYD
   NAD+ + Primary alcohol <-> Aldehyde + NADH  (cytosol)
   Genes: ABAYE0763 or ABAYE1463 or ABAYE1522 or ABAYE1861 or p2ABAYE0004 or p3ABAYE0020 or p3ABAYE0024

8. ALDDHYD
   Aldehyde + NAD+ <-> 0.041 Beta hydroxy dodecanoic acid + 0.015 Decanoic acid + 0.048 Dodecanoic acid + 0.017 Heptadecanoic acid + 0.016 Heptadecenoic acid + 0.281 Hexadecanoic acid + 0.192 Hexadecenoic acid + NADH + 0.008 Octadecanoic acid + 0.375 Octadecenoic acid + 0.003 Pentadecanoic acid + 0.003 Tetradecanoic acid  (cytosol)
   Genes: ABAYE1028 or ABAYE1460 or ABAYE2333 or ABAYE2837

9. FDR
   NADPH + Rubredoxin oxidized <-> H+ + NADP+ + Rubredoxin reduced  (cytosol)
   Genes: ABAYE2843